A KEGG organism pathway
Organism: Actinobacillus genomosp. 2 (Prokaryotes > Bacteria > other Gammaproteobacteria > Actinobacillus)
Projected from a reference pathway through KEGG orthologs, so not all of it need apply to this organism.

## Genes
* fadD (NYR60_03285): long-chain-fatty-acid--CoA ligase FadD [K01897; EC 6.2.1.3]
* NYR60_08530: long-chain fatty acid--CoA ligase [K01897; EC 6.2.1.3]
* nudC (NYR60_05180): NAD(+) diphosphatase [K03426; EC 3.6.1.22]
* NYR60_03730: catalase [K03781; EC 1.11.1.6]
* NYR60_00020: superoxide dismutase family protein [K04565; EC 1.15.1.1]
* sodA (NYR60_04115): superoxide dismutase [Mn] [K04564; EC 1.15.1.1]

Name of this pathway: Peroxisome - Actinobacillus genomosp. 2
KEGG pathway agk04146
Class: Cellular Processes > Transport and catabolism

Peroxisomes are essential organelles that play a key role in redox signalling and lipid homeostasis. They contribute to many crucial metabolic processes such as fatty acid oxidation, biosynthesis of ether lipids and free radical detoxification. The biogenesis of peroxisomes starts with the early peroxins PEX3, PEX16 and PEX19 and proceeds via several steps. The import of membrane proteins into peroxisomes needs PEX19 for recognition, targeting and insertion via docking at PEX3. Matrix proteins in the cytosol are recognized by peroxisomal targeting signals (PTS) and transported to the docking complex at the peroxisomal membrane. Peroxisomes' deficiencies lead to severe and often fatal inherited peroxisomal disorders (PD). PDs are usually classified in two groups. The first group is disorders of peroxisome biogenesis which include Zellweger syndrome, and the second group is single peroxisomal enzyme deficiencies.
